Oxidative Phosphorylation in an organism or community that the file does not name
Subsystem of YT_bin_34_pep (JianfengLiu1/Biohydrogen_GEMs_iMeta), a genome-scale metabolic model of an organism or community that the file does not name. It holds 8 reactions and 8 genes.
The model file names no subsystems; reactions are grouped by the subsystem or pathway that their identifiers have in BiGG, VMH, KEGG or MetaCyc, so a group may be only a fragment of its pathway.

reaction | equation | compartment | EC | gene rule | PMID
Calcium transport via ABC system | ATP [cytosol] + Calcium [extracellular space] + H2O [cytosol] => ADP [cytosol] + Calcium [cytosol] + H+ [cytosol] + Phosphate [cytosol] | several | 3.6.3.8 | YT_bin_34_GM000300 or YT_bin_34_GM000358 or YT_bin_34_GM002199 | -
Hydrogenase (ubiquinone-8: 2 protons) (periplasm) | Hydrogen [cytosol] + 2 H+ [cytosol] + Ubiquinone-8 [cytosol] => 2 H+ [periplasm] + Ubiquinol-8 [cytosol] | several | - | YT_bin_34_GM000100 | -
NADH dehydrogenase (demethylmenaquinone-8 & 0 protons) | 2-Demethylmenaquinone 8 + H+ + NADH => 2-Demethylmenaquinol 8 + NAD+ | cytosol | - | YT_bin_34_GM000099 | -
Nitrite Reductase (NADH) | 5 H+ + 3 NADH + Nitrite => 2 H2O + 3 NAD+ + Ammonium | cytosol | 1.7.1.15, 1.7.1.4 | YT_bin_34_GM000662 | -
Polyphosphate kinase | ATP + Phosphate => ADP + Diphosphate | cytosol | - | YT_bin_34_GM001425 | -
Polyphosphate kinase | ATP + Diphosphate => ADP + Inorganic triphosphate | cytosol | - | YT_bin_34_GM001167 or YT_bin_34_GM001425 | -
NADH dehydrogenase (menaquinone-8 & 0 protons) | H+ + Menaquinone 8 + NADH => Menaquinol 8 + NAD+ | cytosol | - | YT_bin_34_GM000099 | -
Quinol monooxygenase (menaquinol 8) | Menaquinol 8 + 2 O2 => 2 H+ + Menaquinone 8 + 2 Superoxide anion | cytosol | - | - | -